NAD de novo biosynthesis I (from aspartate) in an organism or community that the file does not name
Subsystem of GCA_900637515.1 (dienerlab/2026_strain_course), a genome-scale metabolic model of an organism or community that the file does not name. It holds 3 reactions and 1 gene.

1. L-Aspartic acid:oxygen oxidoreductase (deaminating), EC 1.4.3.16
   H2O + O2 + L-Aspartate → H2O2 + NH3 + Oxaloacetate  (cytosol)
   Genes: LR134375_1_1789

2. L-aspartate:oxygen oxidoreductase, EC 1.4.3.16
   O2 + L-Aspartate → H+ + H2O2 + Iminoaspartate  (cytosol)
   Genes: LR134375_1_1789

3. L-aspartate : fumarate oxidoreductase (deaminating), EC 1.4.3.16
   L-Aspartate + Fumarate → H+ + Iminoaspartate + Succinate  (cytosol)
   Genes: LR134375_1_1789